Lipopolysaccharide biosynthesis in Fusobacterium nucleatum subsp animalis OT 420
Subsystem of AGORA2 Fusobacterium nucleatum subsp animalis OT 420, a genome-scale metabolic model of Fusobacterium nucleatum subsp animalis OT 420, version 2.01. It holds 31 reactions and 13 genes.

reaction | equation | compartment | EC | gene rule | PMID
KDOPSr: 3-deoxy-D-manno-octulosonic-acid 8-phosphate synthease, reversible | D-Arabinose 5-phosphate + H2O + Phosphoenolpyruvate ⇌ 3-Deoxy-D-manno-octulosonate 8-phosphate + phosphate | cytosol | 2.5.1.55 | NG73_RS07760 | -
KDOPP: 3-deoxy-manno-octulosonate-8-phosphatase | H2O + 3-Deoxy-D-manno-octulosonate 8-phosphate → 3-Deoxy-D-manno-2-octulosonate + phosphate | cytosol | 3.1.3.45 | NG73_RS06170 | -
KDOCT2: 3-deoxy-manno-octulosonate cytidylyltransferase | CTP + 3-Deoxy-D-manno-2-octulosonate → CMP-3-deoxy-D-manno-octulosonate + Diphosphate | cytosol | 2.7.7.38 | NG73_RS10845 | -
CDOSKT: 3-deoxy-D-manno-octulosonic acid transferase | CMP-3-deoxy-D-manno-octulosonate + KDO-lipid IV(A) ⇌ CMP + H+ + KDO(2)-lipid IV(A) | cytosol | 2.4.99.13 | - | -
EDTXS1: Endotoxin Synthesis (lauroyl transferase) | Dodecanoyl-ACP (n-C12:0ACP) + KDO(2)-lipid IV(A) → acyl carrier protein + KDO(2)-lipid IV(A) with laurate | cytosol | 2.3.1.- | NG73_RS08700 | -
EDTXS2: Endotoxin Synthesis (myristoyl transferase) | KDO(2)-lipid IV(A) with laurate + Myristoyl-ACP (n-C14:0ACP) → acyl carrier protein + KDO(2)-lipid (A) | cytosol | 2.3.1.- | - | -
HEPT1: heptosyltransferase I (LPS core synthesis) | ADP-L-glycero-D-manno-heptose + KDO(2)-lipid (A) → ADP + H+ + heptosyl-kdo2-lipidA | cytosol | 2.4.1.- | - | -
HEPT2: heptosyltransferase II (LPS core synthesis) | ADP-L-glycero-D-manno-heptose + heptosyl-kdo2-lipidA → ADP + H+ + heptosyl-heptosyl-kdo2-lipidA | cytosol | 2.4.1.- | NG73_RS00175 or NG73_RS00160 | -
HEPK1: LPS heptose kinase I (LPS core synthesis) | ATP + heptosyl-heptosyl-kdo2-lipidA → ADP + H+ + phospho-heptosyl-heptosyl-kdo2-lipidA | cytosol | 2.7.1.166 | - | -
HEPT3: heptosyltransferase III (LPS core synthesis) | ADP-L-glycero-D-manno-heptose + phospho-heptosyl-heptosyl-kdo2-lipidA → ADP + H+ + heptosyl-phospho-heptosyl-heptosyl-kdo2-lipidA | cytosol | 2.4.1.- | - | -
HEPK2: LPS heptose kinase II (LPS core synthesis) | ATP + heptosyl-phospho-heptosyl-heptosyl-kdo2-lipidA → ADP + H+ + phospho-heptosyl-phospho-heptosyl-heptosyl-kdo2-lipidA | cytosol | 2.7.1.167 | NG73_RS00165 or NG73_RS07700 | -
MOAT3C: 3-deoxy-D-manno-octulosonic acid transferase III (LPS core biosynthesis) | CMP-3-deoxy-D-manno-octulosonate + phospho-heptosyl-phospho-heptosyl-heptosyl-kdo2-lipidA → CMP + H+ + kdo-phospho-heptosyl-phospho-heptosyl-heptosyl-kdo2-lipidA | cytosol | 2.4.99.12 | - | -
RHAT1: rhamnosyltransferase I (LPS core biosynthesis) | dTDP-L-rhamnose + kdo-phospho-heptosyl-phospho-heptosyl-heptosyl-kdo2-lipidA → dTDP + H+ + inner core oligosaccharide lipid A (E coli) | cytosol | 2.4.1.- | - | -
GLCTR1: glucosyltransferase I (LPS core synthesis) | inner core oligosaccharide lipid A (E coli) + UDPglucose → glucosyl-inner core oligosaccharide lipid A + H+ + UDP | cytosol | 2.4.1.- | - | -
GALT1: galactosyltransferase I (LPS core synthesis) | glucosyl-inner core oligosaccharide lipid A + UDPglucose → galactosyl-glucosyl-inner core oligosaccharide lipid A + H+ + UDP | cytosol | 2.4.1.- | - | -
GLCTR2: glucosyltransferase II (LPS core synthesis) | galactosyl-glucosyl-inner core oligosaccharide lipid A + UDPglucose → glucosyl-galactosyl-glucosyl-inner core oligosaccharide lipid A + H+ + UDP | cytosol | 2.4.1.- | - | -
GLCTR3: glucosyltransferase III (LPS core synthesis) | glucosyl-galactosyl-glucosyl-inner core oligosaccharide lipid A + UDPglucose → glucosyl-glucosyl-galactosyl-glucosyl-inner core oligosaccharide lipid A + H+ + UDP | cytosol | 2.4.1.- | - | -
HEPT4: heptosyltransferase IV (LPS core synthesis) | ADP-L-glycero-D-manno-heptose + glucosyl-glucosyl-galactosyl-glucosyl-inner core oligosaccharide lipid A → ADP + core oligosaccharide lipid A + H+ | cytosol | 2.4.1.56 | - | -
MOAT: 3-deoxy-D-manno-octulosonic acid transferase | CMP-3-deoxy-D-manno-octulosonate + 2,3,23-Tetrakis(beta-hydroxymyristoyl)-D-glucosaminyl-1,6-beta-D-glucosamine 1,4-bisphosphate → CMP + H+ + KDO-lipid IV(A) | cytosol | 2.4.99.12 | - | -
KDOS: 3-Deoxy-D-manno-octulosonate synthase | D-Arabinose + Pyruvate → 3-Deoxy-D-manno-2-octulosonate | cytosol | 4.1.2.23 | - | -
S7PIr: sedoheptulose 7-phosphate isomerase (reversible) | Sedoheptulose 7-phosphate ⇌ D-Glycero-D-manno-heptose 7-phosphate | cytosol | 5.3.1.- | - | -
GMHEPK: D-glycero-D-manno-heptose 7-phosphate kinase | ATP + D-Glycero-D-manno-heptose 7-phosphate → ADP + D-Glycero-D-manno-heptose 1,7-bisphosphate + H+ | cytosol | 2.7.1.167, 2.7.7.70 | - | -
GMHEPPA: D-glycero-D-manno-heptose 1,7-bisphosphate phosphatase | D-Glycero-D-manno-heptose 1,7-bisphosphate + H2O → D-Glycero-D-manno-heptose 1-phosphate + phosphate | cytosol | 3.1.3.82, 3.1.3.83 | - | -
GMHEPAT: D-glycero-D-manno-hepose 1-phosphate adenyltransferase | ATP + D-Glycero-D-manno-heptose 1-phosphate + H+ → ADP-D-glycero-D-manno-heptose + Diphosphate | cytosol | 2.7.1.167, 2.7.7.70 | - | -
AGMHE: ADP-D-glycero-D-manno-heptose epimerase | ADP-D-glycero-D-manno-heptose → ADP-L-glycero-D-manno-heptose | cytosol | 5.1.3.20 | NG73_RS04905 | -
TDPDRRr: dTDP-4-dehydrorhamnose reductase, reversible | dTDP-4-dehydro-6-deoxy-L-mannose(2-) + H+ + NADPH ⇌ dTDP-L-rhamnose + NADP+ | cytosol | 1.1.1.133 | - | -
UHGADA: UDP-3-O-acetylglucosamine deacetylase | H2O + UDP-3-O-(3-hydroxytetradecanoyl)-N-acetylglucosamine → Acetate + UDP-3-O-(3-hydroxytetradecanoyl)-D-glucosamine | cytosol | 3.5.1.108 | NG73_RS11025 | -
U23GAAT: UDP-3-O-(3-hydroxymyristoyl)glucosamine acyltransferase | (R)-3-Hydroxytetradecanoyl-[acyl-carrier protein] + UDP-3-O-(3-hydroxytetradecanoyl)-D-glucosamine → acyl carrier protein + H+ + UDP-2,3-bis(3-hydroxytetradecanoyl)glucosamine | cytosol | 2.3.1.191 | NG73_RS02740 | -
LPADSS: Lipid A disaccaride synthase | 2,3-Bis(3-hydroxytetradecanoyl)-beta-D-glucosaminyl 1-phosphate + UDP-2,3-bis(3-hydroxytetradecanoyl)glucosamine → H+ + Lipid A Disaccharide + UDP | cytosol | 2.4.1.182 | NG73_RS11005 | -
TDSK: Tetraacyldisaccharide 4kinase | ATP + Lipid A Disaccharide → ADP + H+ + 2,3,23-Tetrakis(beta-hydroxymyristoyl)-D-glucosaminyl-1,6-beta-D-glucosamine 1,4-bisphosphate | cytosol | 2.7.1.130 | NG73_RS10425 | -
USHD: UDP-sugar hydrolase | H2O + UDP-2,3-bis(3-hydroxytetradecanoyl)glucosamine → 2 H+ + 2,3-Bis(3-hydroxytetradecanoyl)-beta-D-glucosaminyl 1-phosphate + UMP | cytosol | 3.6.1.45 | - | -